iZM_SDSU (nnguyen3/Zmobilis-OptKnock): Transport, Outer Membrane
Organism: Zymomonas mobilis subsp. mobilis ZM4 = ATCC 31821
24 reactions and 24 genes.

1. Guanine transport via diffusion (extracellular to periplasm) (GUAtex)
   Guanine [extracellular space] <-> Guanine [periplasm]

2. Coprogen transport via ton system (extracellular) (CPGNtonex)
   H+ [periplasm] + Coprogen [extracellular space] -> H+ [cytosol] + Coprogen [periplasm]
   Genes: ZMO1_ZMO1717 and ZMO1_ZMO1716 and (ZMO1_ZMO1715 or ZMO1_ZMO2025) and ZMO1_ZMO0188

3. Ferric-dicitrate transport via ton system (extracellular) (FE3DCITtonex)
   H+ [periplasm] + Fe(III)dicitrate [extracellular space] -> H+ [cytosol] + Fe(III)dicitrate [periplasm]
   Genes: ZMO1_ZMO1717 and ZMO1_ZMO1716 and (ZMO1_ZMO1715 or ZMO1_ZMO2025) and ZMO1_ZMO1986

4. Fe-enterobactin transport via ton system (extracellular) (FEENTERtonex)
   Fe-enterobactin [extracellular space] + H+ [periplasm] -> H+ [cytosol] + Fe-enterobactin [periplasm]
   Genes: ZMO1_ZMO1717 and ZMO1_ZMO1716 and (ZMO1_ZMO1715 or ZMO1_ZMO2025) and ZMO1_ZMO1631

5. Fatty acid (dodecanoate) transport via facilitated irreversible diffusion (extracellular to periplasm) (DDCAtexi)
   Dodecanoate (n-C12:0) [extracellular space] -> Dodecanoate (n-C12:0) [periplasm]
   Genes: ZMO1_ZMO1440

6. Tetradecanoate transport via facilitated irreversible diffusion (extracellular to periplasm) (TTDCAtexi)
   Tetradecanoate (n-C14:0) [extracellular space] -> Tetradecanoate (n-C14:0) [periplasm]
   Genes: ZMO1_ZMO1440

7. Hexadecanoate transport via facilitated irreversible diffusion (extracellular to periplasm) (HDCAtexi)
   Hexadecanoate (n-C16:0) [extracellular space] -> Hexadecanoate (n-C16:0) [periplasm]
   Genes: ZMO1_ZMO1440

8. Ferrichrome transport via ton system (extracellular) (FECRMtonex)
   H+ [periplasm] + Ferrichrome [extracellular space] -> H+ [cytosol] + Ferrichrome [periplasm]
   Genes: ZMO1_ZMO1717 and ZMO1_ZMO1716 and (ZMO1_ZMO1715 or ZMO1_ZMO2025) and ZMO1_ZMO1631

9. Adenosine transport via diffusion (extracellular to periplasm) (ADNtex)
   Adenosine [extracellular space] <-> Adenosine [periplasm]

10. Fe(III)hydroxamine transport via ton system (extracellular) (FE3HOXtonex)
   H+ [periplasm] + Fe(III)hydroxamate [extracellular space] -> H+ [cytosol] + Fe(III)hydroxamate [periplasm]
   Genes: ZMO1_ZMO1717 and ZMO1_ZMO1716 and (ZMO1_ZMO1715 or ZMO1_ZMO2025) and ZMO1_ZMO1631

11. Copper transport out via proton antiport (CUt3)
   H+ [extracellular space] + Cu+ [cytosol] -> H+ [cytosol] + Cu+ [extracellular space]
   Genes: ZMO1_ZMO0285 or ZMO1_ZMO0780 or ZMO1_ZMO0798 or ZMO1_ZMO0964 or ZMO1_ZMO1429 or (ZMO1_ZMO1525 and ZMO1_ZMO0283) or ZMO1_ZMO0778 or ZMO1_ZMO1527 or ZMO1_ZMO1528

12. Maltohexaose transport via diffusion (extracellular to periplasm) irreversible (MALTHXtexi)
   Maltohexaose [extracellular space] -> Maltohexaose [periplasm]

13. Ferric 2,3-dihydroxybenzoylserine transport via ton system (extracellular) (FE3DHBZStonex)
   H+ [periplasm] + Ferric 2,3-dihydroxybenzoylserine [extracellular space] -> H+ [cytosol] + Ferric 2,3-dihydroxybenzoylserine [periplasm]
   Genes: ZMO1_ZMO1717 and ZMO1_ZMO1716 and (ZMO1_ZMO1715 or ZMO1_ZMO2025) and ZMO1_ZMO1822 and ZMO1_ZMO0979

14. Ferroxamine transport via ton system (extracellular) (FEOXAMtonex)
   H+ [periplasm] + Generic ferrioxamine-Fe-III [extracellular space] -> H+ [cytosol] + Generic ferrioxamine-Fe-III [periplasm]
   Genes: ZMO1_ZMO1717 and ZMO1_ZMO1716 and (ZMO1_ZMO1715 or ZMO1_ZMO2025) and ZMO1_ZMO1631

15. Chloramphenicol transport via TolC system (CMtpp)
   H+ [periplasm] + Chloramphenicol [periplasm] -> H+ [cytosol] + Chloramphenicol [extracellular space]
   Genes: ZMO1_ZMO0282 or ZMO1_ZMO0779 or (ZMO1_ZMO1529 and ZMO1_ZMO0283) or ZMO1_ZMO0778 or ZMO1_ZMO1527 or ZMO1_ZMO1528 or ZMO1_ZMO0282 or ZMO1_ZMO0779 or (ZMO1_ZMO1529 and ZMO1_ZMO0283) or ZMO1_ZMO0778 or ZMO1_ZMO1527 or ZMO1_ZMO1528

16. Fusidic acid transport via TolC system (FUSAtpp)
   Fusidic acid [periplasm] + H+ [periplasm] -> H+ [cytosol] + Fusidic acid [extracellular space]
   Genes: ZMO1_ZMO0282 or ZMO1_ZMO0779 or (ZMO1_ZMO1529 and ZMO1_ZMO0283) or ZMO1_ZMO0778 or ZMO1_ZMO1527 or ZMO1_ZMO1528 or ZMO1_ZMO0282 or ZMO1_ZMO0779 or (ZMO1_ZMO1529 and ZMO1_ZMO0283) or ZMO1_ZMO0778 or ZMO1_ZMO1527 or ZMO1_ZMO1528

17. Minocycline transport via TolC system (MINCYCtpp)
   H+ [periplasm] + Minocycline [periplasm] -> H+ [cytosol] + Minocycline [extracellular space]
   Genes: ZMO1_ZMO0282 or ZMO1_ZMO0779 or (ZMO1_ZMO1529 and ZMO1_ZMO0283) or ZMO1_ZMO0778 or ZMO1_ZMO1527 or ZMO1_ZMO1528 or ZMO1_ZMO0282 or ZMO1_ZMO0779 or (ZMO1_ZMO1529 and ZMO1_ZMO0283) or ZMO1_ZMO0778 or ZMO1_ZMO1527 or ZMO1_ZMO1528

18. Doxorubicin transport via TolC system (DOXRBCNtpp)
   H+ [periplasm] + Doxorubicin [periplasm] -> H+ [cytosol] + Doxorubicin [extracellular space]
   Genes: ZMO1_ZMO0282 or ZMO1_ZMO0779 or (ZMO1_ZMO1529 and ZMO1_ZMO0283) or ZMO1_ZMO0778 or ZMO1_ZMO1527 or ZMO1_ZMO1528 or ZMO1_ZMO0282 or ZMO1_ZMO0779 or (ZMO1_ZMO1529 and ZMO1_ZMO0283) or ZMO1_ZMO0778 or ZMO1_ZMO1527 or ZMO1_ZMO1528

19. Novobiocin transport via TolC system (NOVBCNtpp)
   Novobiocin [periplasm] + H+ [periplasm] -> Novobiocin [extracellular space] + H+ [cytosol]
   Genes: ZMO1_ZMO0282 or ZMO1_ZMO0779 or (ZMO1_ZMO1529 and ZMO1_ZMO0283) or ZMO1_ZMO0778 or ZMO1_ZMO1527 or ZMO1_ZMO1528 or ZMO1_ZMO0282 or ZMO1_ZMO0779 or (ZMO1_ZMO1529 and ZMO1_ZMO0283) or ZMO1_ZMO0778 or ZMO1_ZMO1527 or ZMO1_ZMO1528

20. Tetracycline transport via TolC system (TTRCYCtpp)
   H+ [periplasm] + Tetracycline [periplasm] -> H+ [cytosol] + Tetracycline [extracellular space]
   Genes: ZMO1_ZMO0282 or ZMO1_ZMO0779 or (ZMO1_ZMO1529 and ZMO1_ZMO0283) or ZMO1_ZMO0778 or ZMO1_ZMO1527 or ZMO1_ZMO1528 or ZMO1_ZMO0282 or ZMO1_ZMO0779 or (ZMO1_ZMO1529 and ZMO1_ZMO0283) or ZMO1_ZMO0778 or ZMO1_ZMO1527 or ZMO1_ZMO1528

21. Rifampin transport via TolC system (RFAMPtpp)
   H+ [periplasm] + Rifampin [periplasm] -> H+ [cytosol] + Rifampin [extracellular space]
   Genes: ZMO1_ZMO0282 or ZMO1_ZMO0779 or (ZMO1_ZMO1529 and ZMO1_ZMO0283) or ZMO1_ZMO0778 or ZMO1_ZMO1527 or ZMO1_ZMO1528 or ZMO1_ZMO0282 or ZMO1_ZMO0779 or (ZMO1_ZMO1529 and ZMO1_ZMO0283) or ZMO1_ZMO0778 or ZMO1_ZMO1527 or ZMO1_ZMO1528

22. Cob(1)alamin transport via ton system (extermal) (CBL1tonex)
   H+ [periplasm] + Cob(I)alamin [extracellular space] -> H+ [cytosol] + Cob(I)alamin [periplasm]
   Genes: ZMO1_ZMO1717 and ZMO1_ZMO1716 and ZMO1_ZMO2025 and ZMO1_ZMO0162

23. Cobinamide transport via ton system (extermal) (CBItonex)
   H+ [periplasm] + Cobinamide [extracellular space] -> H+ [cytosol] + Cobinamide [periplasm]
   Genes: ZMO1_ZMO1717 and ZMO1_ZMO1716 and ZMO1_ZMO2025 and ZMO1_ZMO0162

24. Adenosylcobalimin transport via ton system (extermal) (ADOCBLtonex)
   Adenosylcobalamin [extracellular space] + H+ [periplasm] -> H+ [cytosol] + Adenosylcobalamin [periplasm]
   Genes: ZMO1_ZMO0979